A KEGG organism pathway
Organism: Polynucleobacter sp. SHI8 (Prokaryotes > Bacteria > Betaproteobacteria > Polynucleobacter)
Projected from a reference pathway through KEGG orthologs, so not all of it need apply to this organism.
Only part of this genome's gene assignments is listed here.

[Reaction sequence 1 (genes listed for only part of it)]
Step 1: D-Glyceraldehyde 3-phosphate + Pyruvate <=> 1-Deoxy-D-xylulose 5-phosphate. Pyruvate + D-Glyceraldehyde 3-phosphate <=> 1-Deoxy-D-xylulose 5-phosphate + CO2 (R05636, EC 2.2.1.7). Catalysed by 1-deoxy-D-xylulose-5-phosphate synthase: dxs_1 (PSHI8_19020), dxs_2 (PSHI8_19740).
Step 2: 1-Deoxy-D-xylulose 5-phosphate => 2-C-Methyl-D-erythritol 4-phosphate. 2-C-Methyl-D-erythritol 4-phosphate + NADP+ <=> 1-Deoxy-D-xylulose 5-phosphate + NADPH + H+ (R05688, EC 1.1.1.267). Catalysed by 1-deoxy-D-xylulose-5-phosphate reductoisomerase: dxr (PSHI8_12470).
Step 3: 2-C-Methyl-D-erythritol 4-phosphate => 4-(Cytidine 5'-diphospho)-2-C-methyl-D-erythritol. 2-C-Methyl-D-erythritol 4-phosphate + CTP <=> 4-(Cytidine 5'-diphospho)-2-C-methyl-D-erythritol + Diphosphate (R05633, EC 2.7.7.60). Catalysed by 2-C-methyl-D-erythritol 4-phosphate cytidylyltransferase / 2-C-methyl-D-erythritol 2,4-cyclodiphosphate synthase: ispDF (PSHI8_11700).
Step 4: 4-(Cytidine 5'-diphospho)-2-C-methyl-D-erythritol => 2-Phospho-4-(cytidine 5'-diphospho)-2-C-methyl-D-erythritol. 4-(Cytidine 5'-diphospho)-2-C-methyl-D-erythritol + ATP <=> 2-Phospho-4-(cytidine 5'-diphospho)-2-C-methyl-D-erythritol + ADP (R05634, EC 2.7.1.148). Catalysed by 4-diphosphocytidyl-2-C-methyl-D-erythritol kinase: ispE (PSHI8_22130).
Step 5: 2-Phospho-4-(cytidine 5'-diphospho)-2-C-methyl-D-erythritol => 2-C-Methyl-D-erythritol 2,4-cyclodiphosphate. 2-Phospho-4-(cytidine 5'-diphospho)-2-C-methyl-D-erythritol <=> 2-C-Methyl-D-erythritol 2,4-cyclodiphosphate + CMP (R05637, EC 4.6.1.12). Catalysed by 2-C-methyl-D-erythritol 4-phosphate cytidylyltransferase / 2-C-methyl-D-erythritol 2,4-cyclodiphosphate synthase: ispDF.
Step 6: 2-C-Methyl-D-erythritol 2,4-cyclodiphosphate => 1-Hydroxy-2-methyl-2-butenyl 4-diphosphate. 2-C-Methyl-D-erythritol 2,4-cyclodiphosphate + 2 Reduced ferredoxin <=> 1-Hydroxy-2-methyl-2-butenyl 4-diphosphate + H2O + 2 Oxidized ferredoxin (R08689, EC 1.17.7.1). Catalysed by (E)-4-hydroxy-3-methylbut-2-enyl-diphosphate synthase: ispG (PSHI8_09810). Alternatively: 1-Hydroxy-2-methyl-2-butenyl 4-diphosphate + H2O + Oxidized flavodoxin <=> 2-C-Methyl-D-erythritol 2,4-cyclodiphosphate + Reduced flavodoxin (R10859, EC 1.17.7.3). Catalysed by (E)-4-hydroxy-3-methylbut-2-enyl-diphosphate synthase: ispG.
Step 7: 1-Hydroxy-2-methyl-2-butenyl 4-diphosphate => Isopentenyl diphosphate. 1-Hydroxy-2-methyl-2-butenyl 4-diphosphate + 2 Reduced ferredoxin + 2 H+ <=> Isopentenyl diphosphate + 2 Oxidized ferredoxin + H2O (R05884, EC 1.17.7.4). Catalysed by 4-hydroxy-3-methylbut-2-en-1-yl diphosphate reductase: ispH1 (PSHI8_19090), ispH2 (PSHI8_19990).
Step 8: Isopentenyl diphosphate <=> Dimethylallyl diphosphate. Reaction R01123.

[Reaction sequence 2 (genes listed for only part of it)]
Step 1: Dimethylallyl diphosphate + Isopentenyl diphosphate => Geranyl diphosphate. Dimethylallyl diphosphate + Isopentenyl diphosphate <=> Diphosphate + Geranyl diphosphate (R01658, EC 2.5.1.1). Catalysed by farnesyl diphosphate synthase: ispA (PSHI8_19750).
Step 2: Geranyl diphosphate + Isopentenyl diphosphate => trans,trans-Farnesyl diphosphate. Geranyl diphosphate + Isopentenyl diphosphate <=> Diphosphate + trans,trans-Farnesyl diphosphate (R02003, EC 2.5.1.10). Catalysed by farnesyl diphosphate synthase: ispA.
Step 3: trans,trans-Farnesyl diphosphate + Isopentenyl diphosphate => Geranylgeranyl diphosphate. Reaction R02061.

[Further reactions]
  Acetyl-CoA <=> Acetoacetyl-CoA. 2 Acetyl-CoA <=> CoA + Acetoacetyl-CoA (R00238, EC 2.3.1.9). Catalysed by acetyl-CoA C-acetyltransferase: PSHI8_11670.
  trans-Anhydromevalonate 5-phosphate => Isopentenyl phosphate. trans-Anhydromevalonate 5-phosphate <=> Isopentenyl phosphate + CO2 (R12895, EC 4.1.1.126). Catalysed by flavin prenyltransferase: ubiX (PSHI8_13790).
  1-Hydroxy-2-methyl-2-butenyl 4-diphosphate => Dimethylallyl diphosphate. Dimethylallyl diphosphate + 2 Oxidized ferredoxin + H2O <=> 1-Hydroxy-2-methyl-2-butenyl 4-diphosphate + 2 Reduced ferredoxin + 2 H+ (R08210, EC 1.17.7.4). Catalysed by 4-hydroxy-3-methylbut-2-en-1-yl diphosphate reductase: ispH1, ispH2.
  trans,trans-Farnesyl diphosphate => di-trans,poly-cis-Undecaprenyl diphosphate. trans,trans-Farnesyl diphosphate + 8 Isopentenyl diphosphate <=> di-trans,poly-cis-Undecaprenyl diphosphate + 8 Diphosphate (R06447, EC 2.5.1.31). Catalysed by undecaprenyl diphosphate synthase: uppS (PSHI8_12490).
  trans,trans-Farnesyl diphosphate => all-trans-Octaprenyl diphosphate. trans,trans-Farnesyl diphosphate + 5 Isopentenyl diphosphate <=> all-trans-Octaprenyl diphosphate + 5 Diphosphate (R09248, EC 2.5.1.90). Catalysed by octaprenyl-diphosphate synthase: ispB (PSHI8_02070).
  Geranylgeranyl diphosphate => Phytyl diphosphate. Geranylgeranyl diphosphate + 3 H+ + 3 NADPH <=> Phytyl diphosphate + 3 NADP+ (R02063, EC 1.3.1.83). Catalysed by geranylgeranyl diphosphate/geranylgeranyl-bacteriochlorophyllide a reductase: bchP (PSHI8_19050).

The pathway described above: Terpenoid backbone biosynthesis - Polynucleobacter sp. SHI8
KEGG pathway poln00900
Class: Metabolism > Metabolism of terpenoids and polyketides
